One subsystem of gapfilled_cpd00006_c0 (C-CoMP-STC/GEM-mit1002), a genome-scale metabolic model of an organism or community that the file does not name: 17 reactions and 18 genes.
The model file names no subsystems; reactions are grouped by the subsystem or pathway that their identifiers have in BiGG, VMH, KEGG or MetaCyc, so a group may be only a fragment of its pathway.

- NADH + H+ + Dihydrobiopterin <-> NAD + Tetrahydrobiopterin in the cytosol. 5,6,7,8-tetrahydrobiopterin:NAD+ oxidoreductase (EC 1.5.1.34, 1.6.99.7), encoded by 826.
- NADPH + H+ + Dihydrobiopterin <-> NADP + Tetrahydrobiopterin in the cytosol. 5,6,7,8-tetrahydrobiopterin:NADP+ oxidoreductase (EC 1.5.1.34), encoded by 826.
- L-Glutamine + Chorismate <-> L-Glutamate + ADC in the cytosol. chorismate:L-glutamine aminotransferase (EC 2.6.1.85), encoded by 1929 or 423.
- ATP + L-Glutamate + Dihydropteroate -> ADP + Phosphate + H+ + Dihydrofolate in the cytosol. 7,8-dihydropteroate:L-glutamate ligase (ADP-forming) (EC 6.3.2.12, 6.3.2.17), encoded by 2442 and 2442.
- ATP + L-Glutamate + Tetrahydrofolate -> ADP + Phosphate + H+ + THF-L-glutamate in the cytosol. Tetrahydrofolate:L-glutamate gamma-ligase (ADP-forming) (EC 6.3.2.17), encoded by 2442.
- ADC -> Pyruvate + H+ + ABEE in the cytosol. 4-amino-4-deoxychorismate pyruvate-lyase (EC 4.1.3.38), encoded by 1667.
- ABEE + 2-Amino-4-hydroxy-6-hydroxymethyl-7-8-dihydropteridinediphosphate -> PPi + H+ + Dihydropteroate in the cytosol. 2-amino-4-hydroxy-6-hydroxymethyl-7,8-dihydropteridine-diphosphate:4-aminobenzoate 2-amino-4-hydroxydihydropteridine-6-methenyltransferase (EC 2.5.1.15), encoded by 3572 or 721 or 1789.
- ABEE + 6-hydroxymethyl dihydropterin <-> H2O + Dihydropteroate in the cytosol. 2-amino-4-hydroxy-6-hydroxymethyl-7,8-dihydropteridine:4-aminobenzoate 2-amino-4-hydroxydihydropteridine-6-methenyltransferase (EC 2.5.1.15), encoded by 3572 or 721 or 1789.
- H2O + GTP -> Formamidopyrimidine nucleoside triphosphate in the cytosol. GTP 8,9-hydrolase (EC 3.5.4.16), encoded by 3740 or 3636.
- H2O + Formamidopyrimidine nucleoside triphosphate <-> Formate + H+ + 2,5-Diaminopyrimidine nucleoside triphosphate in the cytosol. formamidopyrimidine nucleoside triphosphate amidohydrolase (EC 3.5.4.16), encoded by 3740 or 3636.
- 2,5-Diaminopyrimidine nucleoside triphosphate <-> 2,5-Diamino-6-(5'-triphosphoryl-3',4'-trihydroxy-2'-oxopentyl)- amino-4-oxopyrimidine in the cytosol. 2,5-Diaminopyrimidine nucleoside triphosphate mutase (EC 3.5.4.16), encoded by 3740 or 3636.
- 2,5-Diamino-6-(5'-triphosphoryl-3',4'-trihydroxy-2'-oxopentyl)- amino-4-oxopyrimidine -> H2O + 7,8-Dihydroneopterin 3'-triphosphate in the cytosol. 2-Amino-4-hydroxy-6-(erythro-1,2,3-trihydroxypropyl) dihydropteridine triphosphate hydrolase (EC 3.5.4.16), encoded by 3740 or 1893 or 3636.
- H2O + 7,8-Dihydroneopterin 3'-triphosphate -> PPi + 2 H+ + Dihydroneopterin phosphate in the cytosol. Dihydroneopterin triphosphate pyrophosphatase (EC 3.6.1.-, 3.6.1.67), encoded by 1290.
- 3 H2O + 7,8-Dihydroneopterin 3'-triphosphate -> 3 Phosphate + 3 H+ + Dihydroneopterin in the cytosol. 2-Amino-4-hydroxy-6-(erythro-1,2,3-trihydroxypropyl) dihydropteridine triphosphate phosphohydrolase (alkaline optimum) (EC 3.1.3.1), encoded by 2338 or 2948 or 2731 or 3489.
- Dihydroneopterin <-> Glycolaldehyde + 6-hydroxymethyl dihydropterin in the cytosol. 2-amino-4-hydroxy-6-(D-erythro-1,2,3-trihydroxypropyl)-7,8-dihydropteridine glycolaldehyde-lyase (EC 4.1.2.25), encoded by 720.
- ATP + 6-hydroxymethyl dihydropterin -> AMP + H+ + 2-Amino-4-hydroxy-6-hydroxymethyl-7-8-dihydropteridinediphosphate in the cytosol. ATP:2-amino-4-hydroxy-6-hydroxymethyl-7,8-dihydropteridine 6'-pyrophosphotransferase (EC 2.7.6.3), encoded by 3572 or 721.
- 2 NADP + Base Q <-> 2 NADPH + 3 H+ + 7-Cyano-7-deazaguanine in the cytosol. 7-aminomethyl-7-carbaguanine:NADP+ oxidoreductase (EC 1.7.1.13), encoded by 963.

Subsystem: Folate biosynthesis